One subsystem of Path2Models BMID000000140869, a genome-scale metabolic model of Mycobacterium marinum (strain ATCC BAA-535 / M): 5 reactions and 3 genes.
The model assigns no subsystems; reactions are grouped by the KEGG pathway of their KEGG reaction, so a group may be only a fragment of its pathway. Arrows are two-way because the pipeline did not curate directions.

1. 3alpha,7alpha-dihydroxy-5beta-cholestanoyl-CoA 25-epimerase, EC 5.1.99.4
   (25R)-3alpha,7alpha-dihydroxy-5beta-cholestan-26-oyl-CoA(4-) <-> (25S)-3α,7α-dihydroxy-5β-cholestanoyl-CoA  (intracellular)
   Genes: MMAR_4308 or MMAR_4681

2. 3alpha,7alpha,12alpha-trihydroxy-5beta-cholestan-26-oyl-CoA 25-epimerase, EC 5.1.99.4
   (25R)-3alpha,7alpha,12alpha-trihydroxy-5beta-cholestan-26-oyl-CoA(4-) <-> (25S)-3α,7α,12α-trihydroxy-5β-cholestanoyl-CoA  (intracellular)
   Genes: MMAR_4308 or MMAR_4681

3. Glycocholate amidohydrolase, EC 3.5.1.24
   glycocholate + H2O <-> glycine + cholate  (intracellular)
   Genes: MMAR_2570

4. Taurocholate amidohydrolase, EC 3.5.1.24
   H2O + Taurocholate <-> taurine + cholate  (intracellular)
   Genes: MMAR_2570

5. Cholate:CoA ligase (AMP-forming), EC 6.2.1.7
   diphosphate(3-) + AMP + choloyl-CoA <-> CoA + ATP + cholate  (intracellular)

Genes: MMAR_4308, MMAR_4681, MMAR_2570

Subsystem: Primary bile acid biosynthesis